Cardiolipin Biosynthesis CL(i-13:0/a-13:0/18:2(9Z,11Z)/i-21:0) (SMP0055277, PW056194)

Organism: Homo sapiens
Category: Metabolite Pathway / Disease

Summary:
Cardiolipin (CL) is an important component of the inner mitochondrial membrane where it constitutes about 20% of the total lipid composition. It is essential for the optimal function of numerous enzymes that are involved in mitochondrial energy metabolism. (Wikipedia) Cardiolipin biosynthesis occurs mainly in the mitochondria, but there also exists an alternative synthesis route for CDP-diacylglycerol that takes place in the endoplasmic reticulum. This second route may supplement this pathway. All membrane-localized enzymes are coloured dark green in the image. First, dihydroxyacetone phosphate (or glycerone phosphate) from glycolysis is used by the cytosolic enzyme glycerol-3-phosphate dehydrogenase [NAD(+)] to synthesize sn-glycerol 3-phosphate. Second, the mitochondrial outer membrane enzyme glycerol-3-phosphate acyltransferase esterifies an acyl-group to the sn-1 position of sn-glycerol 3-phosphate to form 1-acyl-sn-glycerol 3-phosphate (lysophosphatidic acid or LPA). Third, the enzyme 1-acyl-sn-glycerol-3-phosphate acyltransferase converts LPA into phosphatidic acid (PA or 1,2-diacyl-sn-glycerol 3-phosphate) by esterifying an acyl-group to the sn-2 position of the glycerol backbone. PA is then transferred to the inner mitochondrial membrane to continue cardiolipin synthesis. Fourth, magnesium-dependent phosphatidate cytidylyltransferase catalyzes the conversion of PA into CDP-diacylglycerol. Fifth, CDP-diacylglycerol--glycerol-3-phosphate 3-phosphatidyltransferase synthesizes phosphatidylglycerophosphate (PGP). Sixth, phosphatidylglycerophosphatase and protein-tyrosine phosphatase dephosphorylates PGP to form phosphatidylglycerol (PG). Last, cardiolipin synthase catalyzes the synthesis of cardiolipin by transferring a phosphatidyl group from a second CDP-diacylglycerol to PG. It requires a divalent metal cation cofactor. Newly synthesized cardiolipins undergo remodeling, a process carried out by the enzyme tafazzin. A mutated tafazzin gene disrupts this post-synthetic remodeling and causes Barth syndrome (BTHS), an X-linked human disease (PMID: 16973164). BTHS patients seem to lack acyl specificity and consequently, many potential cardiolipin species can exist (PMID: 16226238).

Steps:
1. NADH + Dihydroxyacetone phosphate + Hydrogen Ion => NAD + Glycerol 3-phosphate; enzyme: Glycerol-3-phosphate dehydrogenase [NAD(+)], cytoplasmic (GPD1)
2. Isotridecanoyl-CoA + Glycerol 3-phosphate => Coenzyme A + LPA(i-13:0/0:0); enzyme: Glycerol-3-phosphate acyltransferase 1, mitochondrial (GPAM)
3. Anteisotridecanoyl-CoA + LPA(i-13:0/0:0) => Coenzyme A + PA(i-13:0/a-13:0); enzyme: 1-acyl-sn-glycerol-3-phosphate acyltransferase epsilon (AGPAT5)
4. Cytidine triphosphate + PA(i-13:0/a-13:0) => CDP-DG(i-13:0/a-13:0) + Pyrophosphate; enzyme: Phosphatidate cytidylyltransferase 2 (CDS2); EC 2.7.7.41
5. CDP-DG(i-13:0/a-13:0) + Glycerol 3-phosphate => Cytidine monophosphate + PGP(i-13:0/a-13:0); enzyme: CDP-diacylglycerol--glycerol-3-phosphate 3-phosphatidyltransferase, mitochondrial (PGS1); EC 2.7.8.5
6. PGP(i-13:0/a-13:0) + Water => PG(i-13:0/a-13:0) + Phosphate; enzyme: Phosphatidylglycerophosphatase and protein-tyrosine phosphatase 1 (PTPMT1)
7. PG(i-13:0/a-13:0) + CDP-DG(18:2(9Z,11Z)/i-21:0) => Cytidine monophosphate + CL(i-13:0/a-13:0/18:2(9Z,11Z)/i-21:0); enzyme: Cardiolipin synthase (CRLS1)

Linked pathways:
Glycolysis via Dihydroxyacetone phosphate

Proteins:
Phosphatidate cytidylyltransferase 2 (CDS2, O95674); Cardiolipin synthase (CRLS1, Q9UJA2); CDP-diacylglycerol--glycerol-3-phosphate 3-phosphatidyltransferase, mitochondrial (PGS1, Q32NB8); Glycerol-3-phosphate acyltransferase 1, mitochondrial (GPAM, Q9HCL2); Glycerol-3-phosphate dehydrogenase [NAD(+)], cytoplasmic (GPD1, P21695); Phosphatidylglycerophosphatase and protein-tyrosine phosphatase 1 (PTPMT1, Q8WUK0); 1-acyl-sn-glycerol-3-phosphate acyltransferase epsilon (AGPAT5, Q9NUQ2)

Metabolites:
Anteisotridecanoyl-CoA; CDP-DG(18:2(9Z,11Z)/i-21:0); CDP-DG(i-13:0/a-13:0); CL(i-13:0/a-13:0/18:2(9Z,11Z)/i-21:0); Coenzyme A; Cytidine monophosphate; Cytidine triphosphate; Dihydroxyacetone phosphate; Glycerol 3-phosphate; Hydrogen Ion; Isotridecanoyl-CoA; LPA(i-13:0/0:0); NAD; NADH; PA(i-13:0/a-13:0); PG(i-13:0/a-13:0); PGP(i-13:0/a-13:0); Phosphate; Pyrophosphate; Water

References:
PMID 16678169, PMID 21173190, PMID 22409430, PMID 18238778, PMID 16460752, PMID 24549054, PMID 7772607, PMID 14702039, PMID 17974005